867 (emmaatlls/git_repository_emma): Butanoate metabolism
Organism: an organism or community that the file does not name
14 reactions and 12 genes.
The model file names no subsystems; reactions are grouped by the subsystem or pathway that their identifiers have in BiGG, VMH, KEGG or MetaCyc, so a group may be only a fragment of its pathway.

1. AAAN
   Acetaldehyde + Acetyl-CoA + H+ + Nicotinamide adenine dinucleotide - reduced ⇌ S-acetoin + Coenzyme A + Nicotinamide adenine dinucleotide  (cytosol)
   Genes: NKCLLO_03432

2. 3-HYDROXYBUTYRATE-DEHYDROGENASE-RXN, EC 1.1.1.30
   (R)-3-Hydroxybutanoate + Nicotinamide adenine dinucleotide ⇌ Acetoacetate + H+ + Nicotinamide adenine dinucleotide - reduced  (cytosol)
   Genes: NKCLLO_02478 or NKCLLO_02481
   Rhea 20521, 20522; KEGG R01361; MetaNetX MNXR96232

3. R R  butanediol dehydrogenase, EC 1.1.1.4
   R R 2 3 Butanediol + Nicotinamide adenine dinucleotide ⇌ R Acetoin + H+ + Nicotinamide adenine dinucleotide - reduced  (cytosol)
   Genes: NKCLLO_03782
   MetaNetX MNXR96327

4. Acetoin dehydrogenase, EC 1.1.1.303
   R Acetoin + Nicotinamide adenine dinucleotide → Diacetyl + H+ + Nicotinamide adenine dinucleotide - reduced  (cytosol)
   Genes: NKCLLO_00871 or NKCLLO_02481
   Rhea 22900, 22901; KEGG R02855; MetaNetX MNXR95419

5. ACTD_1
   Diacetyl + Nicotinamide adenine dinucleotide - reduced + H+ → R Acetoin + Nicotinamide adenine dinucleotide  (cytosol)
   Genes: NKCLLO_00035

6. Acetoin dehydrogenase
   R Acetoin + Nicotinamide adenine dinucleotide phosphate → Diacetyl + H+ + Nicotinamide adenine dinucleotide phosphate - reduced  (cytosol)
   Genes: NKCLLO_00871
   KEGG R02856; MetaNetX MNXR95421

7. SAOR
   Diacetyl + Nicotinamide adenine dinucleotide - reduced + H+ → S-acetoin + Nicotinamide adenine dinucleotide  (cytosol)
   Genes: NKCLLO_00035

8. Butanol synthase, EC 1.1.1.-
   Butanal + H+ + Nicotinamide adenine dinucleotide - reduced ⇌ 1-Butanol + Nicotinamide adenine dinucleotide  (cytosol)
   Genes: NKCLLO_02357 or NKCLLO_02800 or NKCLLO_03990
   Rhea 33199, 33200; KEGG R03544; MetaNetX MNXR95728

9. Butanol synthase (NADPH), EC 1.1.1.-, 1.1.1.1, 1.1.1.188, 1.1.1.2, 1.1.1.21
   Butanal + H+ + Nicotinamide adenine dinucleotide phosphate - reduced → 1-Butanol + Nicotinamide adenine dinucleotide phosphate  (cytosol)
   KEGG R03545; MetaNetX MNXR95729

10. Butyrate kinase, EC 2.7.2.7
   ATP + Butyrate (n-C4:0) ⇌ ADP + Butanoyl phosphate  (cytosol)
   MetaNetX MNXR96349

11. Phosphate butyryltransferase, EC 2.3.1.19
   Butanoyl-CoA + Phosphate ⇌ Butanoyl phosphate + Coenzyme A  (cytosol)
   Rhea 20892, 20893; KEGG R01174; MetaNetX MNXR102390

12. HCO3 equilibration reaction, EC 4.2.1.1
   CO2 + H2O ⇌ H+ + Bicarbonate  (cytosol)
   Genes: NKCLLO_01642 or NKCLLO_01643 (can also be spontaneous)
   Rhea 10748, 10749; KEGG R00132, R10092; MetaNetX MNXR100482

13. T2ECR
   Crotonoyl-CoA + H+ + Nicotinamide adenine dinucleotide phosphate - reduced → Butanoyl-CoA + Nicotinamide adenine dinucleotide phosphate  (cytosol)
   Genes: NKCLLO_02398

14. VACOAI_2
   4 H+ + Vinylacetyl-CoA ⇌ Crotonyl-CoA  (cytosol)

Genes: NKCLLO_03432, NKCLLO_00871, NKCLLO_02481, NKCLLO_00035, NKCLLO_02478, NKCLLO_03782, NKCLLO_02357, NKCLLO_02800, NKCLLO_03990, NKCLLO_01642, NKCLLO_01643, NKCLLO_02398